One subsystem of akk_GCF_023516715.1 (Zhangjyfree/fast-mic-manuscript), a genome-scale metabolic model of an organism or community that the file does not name: 34 reactions and 2 genes.

1. pyruvate:thiamin diphosphate acetaldehydetransferase (decarboxylating), EC 2.2.1.6
   H+ + Pyruvate + TPP => CO2 + 2-Hydroxyethyl-ThPP  (cytosol)
   Genes: NZ_JAMGSI010000001_1_463 and NZ_JAMGSI010000002_1_395

2. Butanoate:CoA ligase (AMP-forming), EC 6.2.1.2, 6.2.1.3
   ATP + CoA + Butyrate => PPi + H+ + AMP + Butyryl-CoA  (cytosol)

3. Palmitate:CoA ligase (AMP-forming), EC 6.2.1.2, 6.2.1.3
   ATP + CoA + Palmitate => PPi + H+ + AMP + Palmitoyl-CoA  (cytosol)

4. FACOAL140(ISO), EC 6.2.1.2, 6.2.1.3
   ATP + CoA + fa1 => PPi + AMP + fa1coa  (cytosol)

5. FACOAL150(anteiso), EC 6.2.1.2, 6.2.1.3
   ATP + CoA + fa4 => PPi + AMP + fa4coa  (cytosol)

6. FACOAL150(ISO), EC 6.2.1.2, 6.2.1.3
   ATP + CoA + fa3 => PPi + AMP + fa3coa  (cytosol)

7. FACOAL160(ISO), EC 6.2.1.2, 6.2.1.3
   ATP + CoA + fa6 => PPi + AMP + fa6coa  (cytosol)

8. FACOAL170(anteiso), EC 6.2.1.2, 6.2.1.3
   ATP + CoA + fa12 => PPi + AMP + fa12coa  (cytosol)

9. FACOAL170(ISO), EC 6.2.1.2, 6.2.1.3
   ATP + CoA + fa11 => PPi + AMP + fa11coa  (cytosol)

10. acyl-coenzyme A ligase, EC 6.2.1.2, 6.2.1.3
   ATP + CoA + Myristic acid => PPi + H+ + AMP + Myristoyl-CoA  (cytosol)

11. fatty-acid-CoA ligase (decanoate transport via vectoral Co-A coupling), EC 6.2.1.2, 6.2.1.3
   ATP [cytosol] + CoA [cytosol] + H+ [extracellular space] + Decanoate [extracellular space] => PPi [cytosol] + 2 H+ [cytosol] + AMP [cytosol] + Decanoyl-CoA [cytosol]

12. fatty-acid-CoA ligase (dodecanoate transport via vectoral Co-A coupling), EC 6.2.1.2, 6.2.1.3
   ATP [cytosol] + CoA [cytosol] + H+ [extracellular space] + ddca [extracellular space] => PPi [cytosol] + 2 H+ [cytosol] + AMP [cytosol] + Lauroyl-CoA [cytosol]

13. fatty-acid-CoA ligase (tetradecanoate transport via vectoral Co-A coupling), EC 6.2.1.2, 6.2.1.3
   ATP [cytosol] + CoA [cytosol] + H+ [extracellular space] + Myristic acid [extracellular space] => PPi [cytosol] + 2 H+ [cytosol] + AMP [cytosol] + Myristoyl-CoA [cytosol]

14. fatty-acid-CoA ligase (tetradecenoate transport via vectoral Co-A coupling), EC 6.2.1.2, 6.2.1.3
   ATP [cytosol] + CoA [cytosol] + H+ [extracellular space] + tetradecenoate [extracellular space] => PPi [cytosol] + H+ [cytosol] + AMP [cytosol] + Tetradecenoyl-CoA [cytosol]

15. fatty-acid-CoA ligase (hexadecanoate transport via vectoral Co-A coupling), EC 6.2.1.2, 6.2.1.3
   ATP [cytosol] + CoA [cytosol] + H+ [extracellular space] + Palmitate [extracellular space] => PPi [cytosol] + 2 H+ [cytosol] + AMP [cytosol] + Palmitoyl-CoA [cytosol]

16. fatty-acid-CoA ligase (hexadecenoate transport via vectoral Co-A coupling), EC 6.2.1.2, 6.2.1.3
   ATP [cytosol] + CoA [cytosol] + H+ [extracellular space] + hexadecenoate [extracellular space] => PPi [cytosol] + H+ [cytosol] + AMP [cytosol] + Hexadecenoyl-CoA [cytosol]

17. fatty-acid-CoA ligase (octadecanoate transport via vectoral Co-A coupling), EC 6.2.1.2, 6.2.1.3
   ATP [cytosol] + CoA [cytosol] + H+ [extracellular space] + ocdca [extracellular space] => PPi [cytosol] + 2 H+ [cytosol] + AMP [cytosol] + strcoa [cytosol]

18. fatty-acid-CoA ligase (octadecenoate transport via vectoral Co-A coupling), EC 6.2.1.2, 6.2.1.3
   ATP [cytosol] + CoA [cytosol] + H+ [extracellular space] + octadecenoate [extracellular space] => PPi [cytosol] + H+ [cytosol] + AMP [cytosol] + Octadecenoyl-CoA [cytosol]

19. fatty-acid-CoA ligase (hexanoate transport via vectoral Co-A coupling), EC 6.2.1.2, 6.2.1.3
   ATP [cytosol] + CoA [cytosol] + H+ [extracellular space] + Hexanoate [extracellular space] => PPi [cytosol] + 2 H+ [cytosol] + AMP [cytosol] + Hexanoyl-CoA [cytosol]

20. fatty-acid-CoA ligase (octanoate transport via vectoral Co-A coupling), EC 6.2.1.2, 6.2.1.3
   ATP [cytosol] + CoA [cytosol] + H+ [extracellular space] + octanoate [extracellular space] => PPi [cytosol] + 2 H+ [cytosol] + AMP [cytosol] + Octanoyl-CoA [cytosol]

21. octanoyl-CoA ligase, EC 6.2.1.2, 6.2.1.3
   ATP + CoA + octanoate => PPi + H+ + AMP + Octanoyl-CoA  (cytosol)

22. fatty-acid--CoA ligase (octadecynoate), EC 6.2.1.2, 6.2.1.3
   ATP + CoA + octadecynoate => PPi + AMP + Octadecynoyl-CoA  (cytosol)

23. acyl-coenzyme A ligase, EC 6.2.1.2, 6.2.1.3
   ATP + CoA + ocdca => PPi + H+ + AMP + strcoa  (cytosol)

24. acyl-coenzyme A ligase, EC 6.2.1.2, 6.2.1.3
   ATP + CoA + ddca => PPi + H+ + AMP + Lauroyl-CoA  (cytosol)

25. fatty-acid--CoA ligase (decanoate), peroxisomal, EC 6.2.1.2, 6.2.1.3
   ATP + CoA + Decanoate => PPi + H+ + AMP + Decanoyl-CoA  (cytosol)

26. fatty-acid--CoA ligase (Iso-C16:1), EC 6.2.1.2, 6.2.1.3
   ATP + CoA + Fatty acid (Iso-C16:1) <=> PPi + H+ + AMP + Iso-C16:1 CoA  (cytosol)

27. fatty-acid--CoA ligase (anteiso-C17:1), EC 6.2.1.2, 6.2.1.3
   ATP + CoA + Fatty acid (Anteiso-C17:1) <=> PPi + H+ + AMP + Anteiso-C17:1 CoA  (cytosol)

28. fatty-acid--CoA ligase (Iso-C17:1), EC 6.2.1.2, 6.2.1.3
   ATP + CoA + Fatty acid (Iso-C17:1) <=> PPi + H+ + AMP + Iso-C17:1 CoA  (cytosol)

29. fatty-acid--CoA ligase (Iso-C14:0), EC 6.2.1.2, 6.2.1.3
   ATP + CoA + fa1 => PPi + AMP + Iso-C14:0 CoA  (cytosol)

30. fatty-acid--CoA ligase (anteiso-C15:0), EC 6.2.1.2, 6.2.1.3
   ATP + CoA + fa4 => PPi + AMP + Anteiso-C15:0 CoA  (cytosol)

31. fatty-acid--CoA ligase (Iso-C15:0), EC 6.2.1.2, 6.2.1.3
   ATP + CoA + fa3 => PPi + AMP + Iso-C15:0 CoA  (cytosol)

32. fatty-acid--CoA ligase (Iso-C16:0), EC 6.2.1.2, 6.2.1.3
   ATP + CoA + fa6 => PPi + AMP + Iso-C16:0 CoA  (cytosol)

33. fatty-acid--CoA ligase (Iso-C17:0), EC 6.2.1.2, 6.2.1.3
   ATP + CoA + fa11 => PPi + AMP + Iso-C17:0 CoA  (cytosol)

34. acyl coa transferase (c18:1(c9)), EC 6.2.1.2, 6.2.1.3
   ATP + CoA + Oleate => PPi + H+ + AMP + cis-octadec-9-enoyl-coa  (cytosol)

Subsystem: long chain fatty acid ester synthesis (engineered)